One subsystem of KBase model GCF_000008045.1, a genome-scale metabolic model of Rickettsia typhi str. Wilmington: 3 reactions and 1 gene.
The model file names no subsystems; reactions are grouped by the subsystem or pathway that their identifiers have in BiGG, VMH, KEGG or MetaCyc, so a group may be only a fragment of its pathway.

- O2 + Protocatechuate -> 2 H+ + 3-Carboxy-cis,cis-muconate in the cytosol. Protocatechuate:oxygen 3,4-oxidoreductase (decyclizing) (EC 1.13.11.3), encoded by RT_RS01910. KEGG R01631.
- H2O + NADP + Protocatechuate -> NADPH + O2 + H+ + 4-Hydroxybenzoate in the cytosol. 4-hydroxybenzoate,NADPH:oxygen oxidoreductase (3-hydroxylating) (EC 1.14.13.2, 1.14.13.33), no gene assigned. KEGG R01298.
- H+ + Protocatechuate -> CO2 + Catechol in the cytosol. 3,4-dihydroxybenzoate carboxy-lyase (catechol-forming) (EC 4.1.1.63), no gene assigned. KEGG R00822.

Subsystem: Benzoate degradation